One subsystem of iCN718 strain model 470.1864, a genome-scale metabolic model of Acinetobacter baumannii strain 470.1864: 16 reactions and 8 genes.

1. Isochorismate synthase, EC 5.4.4.2
   Chorismate <-> Isochorismate  (cytosol)
   Genes: ABAYE1104

2. 2 succinyl 6 hydroxy 2 4 cyclohexadiene 1 carboxylate synthase, EC 2.2.1.9, 2.5.1.64, 4.1.1.71
   2-Oxoglutarate + H+ + Isochorismate -> 2-Succinyl-6-hydroxy-2,4-cyclohexadiene-1-carboxylate + CO2 + Pyruvate  (cytosol)

3. O-succinylbenzoate-CoA synthase, EC 4.2.1.113
   2-Succinyl-6-hydroxy-2,4-cyclohexadiene-1-carboxylate -> H2O + O-Succinylbenzoate  (cytosol)

4. O-succinylbenzoate-CoA ligase, EC 6.2.1.26
   ATP C10H12N5O13P3 + CoA + O-Succinylbenzoate -> AMP C10H12N5O7P + Diphosphate + O-Succinylbenzoyl-CoA  (cytosol)

5. Naphthoate synthase, EC 4.1.3.36
   O-Succinylbenzoyl-CoA -> CoA + 1,4-Dihydroxy-2-naphthoate  (cytosol)

6. 1,4-dihydroxy-2-naphthoate octaprenyltransferase
   1,4-Dihydroxy-2-naphthoate + All-trans-Octaprenyl diphosphate -> 2-Demethylmenaquinone 8 + CO2 + H+ + Diphosphate  (cytosol)
   Genes: ABAYE1128

7. S-adenosylmethione:2-demthylmenaquinone methyltransferase (menaquinone 8)
   2-Demethylmenaquinone 8 + S-Adenosyl-L-methionine + H+ -> S-Adenosyl-L-homocysteine + Menaquinol 8  (cytosol)
   Genes: ABAYE3424

8. 2-octaprenyl-6-hydroxyphenol methylase, EC 2.1.1.222
   2-Octaprenyl-6-hydroxyphenol + S-Adenosyl-L-methionine <-> 2-Octaprenyl-6-methoxyphenol + S-Adenosyl-L-homocysteine + H+  (cytosol)
   Genes: ABAYE3834

9. 2-octaprenyl-6-methoxyphenol hydroxylase
   2-Octaprenyl-6-methoxyphenol + 0.5 O2 -> 2-Octaprenyl-6-methoxy-1,4-benzoquinol  (cytosol)
   Genes: ABAYE2678

10. 2-Octaprenyl-6-methoxy-benzoquinol methylase, EC 2.1.1.201
   2-Octaprenyl-6-methoxy-1,4-benzoquinol + S-Adenosyl-L-methionine -> 2-Octaprenyl-3-methyl-6-methoxy- 1,4-benzoquinol + S-Adenosyl-L-homocysteine + H+  (cytosol)
   Genes: ABAYE3424

11. 2-Octaprenyl-3-methyl-6-methoxy-1,4-benzoquinol hydroxylase (anaerobic)
   2-Octaprenyl-3-methyl-6-methoxy- 1,4-benzoquinol + 2 ATP C10H12N5O13P3 + 3 H2O + NAD+ <-> 2-Octaprenyl-3-methyl-5-hydroxy-6-methoxy-1,4-benzoquinol + 2 ADP C10H12N5O10P2 + 3 H+ + NADH + 2 Phosphate  (cytosol)
   Genes: ABAYE1427

12. 3-Dimethylubiquinonol 3-methyltransferase, EC 2.1.1.64
   2-Octaprenyl-3-methyl-5-hydroxy-6-methoxy-1,4-benzoquinol + S-Adenosyl-L-methionine -> S-Adenosyl-L-homocysteine + H+ + Ubiquinol-8  (cytosol)
   Genes: ABAYE3834

13. Chorismate pyruvate lyase, EC 4.1.3.40
   Chorismate <-> 4-Hydroxybenzoate + Pyruvate  (cytosol)
   Genes: ABAYE1127

14. Hydroxybenzoate octaprenyltransferase, EC 2.5.1.39
   4-Hydroxybenzoate + All-trans-Octaprenyl diphosphate -> 3-Octaprenyl-4-hydroxybenzoate + Diphosphate  (cytosol)
   Genes: ABAYE1128

15. 2-Octaprenylphenol hydroxylase
   2-Octaprenylphenol + 0.5 O2 -> 2-Octaprenyl-6-hydroxyphenol  (cytosol)
   Genes: ABAYE3426

16. URFGTT, EC 2.1.1.163, 2.1.1.201
   2-Octaprenyl-6-methoxy-1,4-benzoquinone + S-Adenosyl-L-methionine -> 2-Octaprenyl-3-methyl-6-methoxy-1,4-benzoquinone + S-Adenosyl-L-homocysteine + H+  (cytosol)
   Genes: ABAYE3424

Genes: ABAYE1104, ABAYE1127, ABAYE1128, ABAYE3426, ABAYE3834, ABAYE2678, ABAYE3424, ABAYE1427

Subsystem: Ubiquinone biosynthesis